nicotine degradation IV in an organism or community that the file does not name
Subsystem of Fischerella-sp-NIES-3754 (paromita98/RECONSTRUCTION-OF-GENOME-SCALE-METABOLIC-MODEL), a genome-scale metabolic model of an organism or community that the file does not name. It holds 20 reactions.

1. UDPglucuronate beta-D-glucuronosyltransferase(acceptor-unspecific), EC 2.4.1.17
   UDPglucuronate + Estrone <-> UDP + Estrone glucuronide  (cytosol)

2. UDPglucuronate beta-D-glucuronosyltransferase(acceptor-unspecific), EC 2.4.1.17
   2 H+ + 2 UDPglucuronate + Bilirubin -> 2 UDP + Bilirubin-bisglucuronoside  (cytosol)

3. UDPglucuronate beta-D-glucuronosyltransferase(acceptor-unspecific), EC 2.4.1.17
   UDPglucuronate + Androsterone <-> UDP + Androsterone glucuronide  (cytosol)

4. 17beta-hydroxysteroid UDP-glucuronosyltransferase, EC 2.4.1.17
   UDPglucuronate + Testosterone <-> UDP + Testosterone glucuronide  (cytosol)

5. rxn02078, EC 2.4.1.17
   H+ + UDPglucuronate + Tretin M -> UDP + Retinoyl glucuronide  (cytosol)

6. UDPglucuronate beta-D-glucuronosyltransferase(acceptor-unspecific), EC 2.4.1.17
   UDPglucuronate + Estradiol <-> UDP + Estradiol-17beta 3-glucuronide  (cytosol)

7. UDPglucuronate beta-D-glucuronosyltransferase(acceptor-unspecific), EC 2.4.1.17
   UDPglucuronate + Etiocholan-3alpha-ol-17-one <-> UDP + Etiocholan-3alpha-ol-17-one 3-glucuronide  (cytosol)

8. UDPglucuronate beta-D-glucuronosyltransferase(acceptor-unspecific), EC 2.4.1.17
   UDPglucuronate + 2-Methoxyestrone <-> UDP + 2-Methoxyestrone 3-glucuronide  (cytosol)

9. UDPglucuronate beta-D-glucuronosyltransferase(acceptor-unspecific), EC 2.4.1.17
   UDPglucuronate + 2-Methoxyestradiol-17beta <-> UDP + 2-Methoxy-estradiol-17beta 3-glucuronide  (cytosol)

10. UDPglucuronate beta-D-glucuronosyltransferase(acceptor-unspecific), EC 2.4.1.17
   UDPglucuronate + Estriol <-> UDP + 16-Glucuronide-estriol  (cytosol)

11. UDP-glucuronate beta-D-glucuronosyltransferase, EC 2.4.1.17
   UDPglucuronate + Trichloroethanol <-> UDP + Urochloralic acid  (cytosol)

12. rxn11787, EC 2.4.1.17
   UDPglucuronate + SN-38 <-> UDP + SN-38G  (cytosol)

13. rxn11789, EC 2.4.1.17
   UDPglucuronate + Codeine <-> UDP + Codeine-6-glucuronide  (cytosol)

14. rxn11790, EC 2.4.1.17
   UDPglucuronate + Morphine <-> UDP + Morphine-3-glucuronide  (cytosol)

15. rxn11791, EC 2.4.1.17
   UDPglucuronate + Morphine <-> UDP + Morphine-6-glucuronide  (cytosol)

16. UDPglucuronate beta-D-glucuronosyltransferase (acceptor-unspecific), EC 2.4.1.17
   UDPglucuronate + ROH <-> UDP + Glucuronide  (cytosol)

17. UDP-glucuronate glucuronohydrolase, EC 2.4.1.17
   H2O + UDPglucuronate -> UDP + Glucuronate  (cytosol)

18. UDP-glucuronate glucuronohydrolase, EC 2.4.1.17
   H2O + UDPglucuronate -> UDP + beta-D-Glucuronic acid  (cytosol)

19. R09426, EC 2.4.1.17
   UDPglucuronate + 4-(Methylnitrosamino)-1-(3-pyridyl)-1-butanol <-> UDP + 4-(Methylnitrosamino)-1-(3-pyridyl)-1-butanol glucuronide  (cytosol)

20. R09427, EC 2.4.1.17
   H+ + UDPglucuronate + 4-(Methylnitrosamino)-1-(3-pyridyl)-1-butanol <-> UDP + NNAL-N-glucuronide  (cytosol)